acIB2-FNE-F8 (celawson87/reverseEcology): Citrate cycle (TCA cycle)
Organism: an organism or community that the file does not name
9 reactions and 9 genes.
The model file names no subsystems; reactions are grouped by the subsystem or pathway that their identifiers have in BiGG, VMH, KEGG or MetaCyc, so a group may be only a fragment of its pathway.

- NADP + Isocitrate ⇌ NADPH + H+ + Oxalosuccinate in the cytosol. Isocitrate:NADP+ oxidoreductase (decarboxylating) (EC 1.1.1.42), encoded by acIB2-FNE-F8_CDS_2214.
- H+ + Oxalosuccinate → CO2 + 2-Oxoglutarate in the cytosol. Oxalosuccinate:NADP+ oxidoreductase (decarboxylating) (EC 1.1.1.42, 4.1.1.-), encoded by acIB2-FNE-F8_CDS_2214.
- 2-Oxoglutarate + TPP + H+ → CO2 + 3-Carboxy-1-hydroxypropyl-ThPP in the cytosol. 2-Oxoglutarate:Thiamin diphosphate 2-oxidoreductase(decarboxylating (EC 1.2.4.2), encoded by acIB2-FNE-F8_CDS_3214.
- Lipoamide + 3-Carboxy-1-hydroxypropyl-ThPP ⇌ TPP + S-Succinyldihydrolipoamide in the cytosol. 3-Carboxy-1-hydroxypropyl-ThPP:lipoamde (EC 1.2.4.2), encoded by acIB2-FNE-F8_CDS_3214.
- NAD + L-Malate ⇌ NADH + Oxaloacetate + H+ in the cytosol. (S)-malate:NAD+ oxidoreductase (EC 1.1.1.299, 1.1.1.37), encoded by acIB2-FNE-F8_CDS_2215.
- H2O + Acetyl-CoA + Oxaloacetate → CoA + H+ + Citrate in the cytosol. Citrate oxaloacetate-lyase ((pro-3S)-CH2COO- -> acetyl-CoA) (EC 2.3.3.1, 2.3.3.16, 2.3.3.3), encoded by acIB2-FNE-F8_CDS_2765.
- Citrate ⇌ H2O + cis-Aconitate in the cytosol. citrate hydro-lyase (EC 4.2.1.3, 4.2.1.4), encoded by unknown gene and (acIB2-FNE-F8_CDS_2249 or acIB2-FNE-F8_CDS_3468 or acIB2-FNE-F8_CDS_2089 or acIB2-FNE-F8_CDS_2369).
- Isocitrate ⇌ H2O + cis-Aconitate in the cytosol. isocitrate hydro-lyase (EC 4.2.1.3), encoded by unknown gene and (acIB2-FNE-F8_CDS_2249 or acIB2-FNE-F8_CDS_3468 or acIB2-FNE-F8_CDS_2089 or acIB2-FNE-F8_CDS_2369).
- L-Malate ⇌ H2O + Fumarate in the cytosol. (S)-Malate hydro-lyase (EC 4.2.1.2), encoded by acIB2-FNE-F8_CDS_3247.

Genes: acIB2-FNE-F8_CDS_2214, acIB2-FNE-F8_CDS_2215, acIB2-FNE-F8_CDS_2249, acIB2-FNE-F8_CDS_3468, acIB2-FNE-F8_CDS_2089, acIB2-FNE-F8_CDS_2369, acIB2-FNE-F8_CDS_3214, acIB2-FNE-F8_CDS_3247, acIB2-FNE-F8_CDS_2765